# Metabolic pathways - Halodesulfurarchaeum formicicum HSR6 (part 4 of 4)
KEGG pathway hhsr01100
Organism: Halodesulfurarchaeum formicicum HSR6 (Prokaryotes > Archaea > Methanobacteriota > Halodesulfurarchaeum)
Projected from a reference pathway through KEGG orthologs, so not all of it need apply to this organism.

Further reactions
- Phosphoenolpyruvate <=> Pyruvate. Nucleoside triphosphate + Pyruvate <=> NDP + Phosphoenolpyruvate (R02320, EC 2.7.1.40). Catalysed by pyruvate kinase: pykF.
- Phosphoenolpyruvate <=> Enolpyruvoyl-2-diphospho-5'-guanosine. Phosphoenolpyruvate + GTP <=> Enolpyruvoyl-2-diphospho-5'-guanosine + Diphosphate (R12646, EC 2.7.7.105). Catalysed by 2-phospho-L-lactate/phosphoenolpyruvate guanylyltransferase: HSR6_2045.
- Enolpyruvoyl-2-diphospho-5'-guanosine <=> Dehydro coenzyme F420-0. Enolpyruvoyl-2-diphospho-5'-guanosine + 7,8-Didemethyl-8-hydroxy-5-deazariboflavin <=> GMP + Dehydro coenzyme F420-0 (R12648, EC 2.7.8.28). Catalysed by LPPG:FO 2-phospho-L-lactate transferase: HSR6_0519.
- Glyoxylate <=> Glycolate. Glycolate + NAD+ <=> Glyoxylate + NADH + H+ (R00717, EC 1.1.1.26). Catalysed by glyoxylate reductase: gyaR.
- 2-Oxoglutarate <=> Succinyl-CoA. 2-Oxoglutarate + CoA + NAD+ <=> Succinyl-CoA + CO2 + NADH + H+ (R08549, EC 1.2.1.105). Catalysed by dihydrolipoyl dehydrogenase: lpdA.
- D-Glutamate <=> D-Glutamine. D-Glutamine + H2O <=> D-Glutamate + Ammonia (R01579, EC 3.5.1.2). Catalysed by phosphoribosylformylglycinamidine synthase subunit PurQ / glutaminase: purQ.
- 5'-Methylthioadenosine <=> 5'-S-Methyl-5'-thioinosine. 5'-Methylthioadenosine + H2O <=> 5'-S-Methyl-5'-thioinosine + Ammonia (R09660, EC 3.5.4.31). Catalysed by 5-methylthioadenosine/S-adenosylhomocysteine deaminase: mtaD (HSR6_0157).
- 2-Hydroxy-6-oxoocta-2,4,7-trienoate <=> 3-Vinylcatechol. 3-Vinylcatechol + Oxygen <=> 2-Hydroxy-6-oxoocta-2,4,7-trienoate (R05404, EC 1.13.11.2). Catalysed by catechol 2,3-dioxygenase: HSR6_0276.
- (S)-Methylmalonate semialdehyde <=> Methylmalonate. (S)-Methylmalonate semialdehyde + NAD+ + H2O <=> Methylmalonate + NADH + H+ (R03869, EC 1.2.1.3). Catalysed by aldehyde dehydrogenase (NAD+): HSR6_0209, HSR6_2061.
- L-Phenylalanine <=> 2-Phenylacetamide. L-Phenylalanine + Oxygen <=> 2-Phenylacetamide + CO2 (R00698, EC 1.11.1.21). Catalysed by catalase-peroxidase: katG (HSR6_1146).
- 4-Coumaryl alcohol <=> p-Hydroxyphenyl lignin (R04007, EC 1.11.1.21). Catalysed by catalase-peroxidase: katG.
- Coniferyl alcohol <=> Guaiacyl lignin (R02596, EC 1.11.1.21). Catalysed by catalase-peroxidase: katG.
- Sinapyl alcohol <=> Syringyl lignin (R03919, EC 1.11.1.21). Catalysed by catalase-peroxidase: katG.
- Itaconate <=> Itaconyl-CoA. ATP + Itaconate + CoA <=> ADP + Orthophosphate + Itaconyl-CoA (R02404, EC 6.2.1.5). Catalysed by succinyl-CoA synthetase alpha subunit: sucD; succinyl-CoA synthetase beta subunit: sucC.
- 6-Deoxy-5-ketofructose 1-phosphate <=> 2-Amino-3,7-dideoxy-D-threo-hept-6-ulosonic acid. L-Aspartate 4-semialdehyde + 6-Deoxy-5-ketofructose 1-phosphate <=> 2-Amino-3,7-dideoxy-D-threo-hept-6-ulosonic acid + Hydroxypyruvaldehyde phosphate (R08568, EC 2.2.1.10). Catalysed by fructose-bisphosphate aldolase / 2-amino-3,7-dideoxy-D-threo-hept-6-ulosonate synthase: fba2.
- 2-Amino-3,7-dideoxy-D-threo-hept-6-ulosonic acid <=> 3-Dehydroquinate. 2-Amino-3,7-dideoxy-D-threo-hept-6-ulosonic acid + H2O + NAD+ <=> 3-Dehydroquinate + Ammonia + NADH + H+ (R08569, EC 1.4.1.24). Catalysed by 3-dehydroquinate synthase II: aroB (HSR6_1510).
- GDP <=> GTP. GTP + Pyruvate <=> GDP + Phosphoenolpyruvate (R00430, EC 2.7.1.40). Catalysed by pyruvate kinase: pykF.
- GTP <=> 3',5'-Cyclic GMP. GTP <=> 3',5'-Cyclic GMP + Diphosphate (R00434, EC 4.6.1.1). Catalysed by adenylate cyclase, class 2: cyaB (HSR6_0594).
- 3',5'-Cyclic GMP <=> GMP. 3',5'-Cyclic GMP + H2O <=> GMP (R01234, EC 3.1.4.17). Catalysed by 3',5'-cyclic-nucleotide phosphodiesterase: HSR6_1714.
- Xanthosine 5'-phosphate <=> Xanthosine. Xanthosine 5'-phosphate + H2O <=> Xanthosine + Orthophosphate (R02719, EC 3.1.3.5). Catalysed by 5'/3'-nucleotidase: surE2.
- dGTP <=> dGMP. dGTP + H2O <=> dGMP + Diphosphate (R01855, EC 3.6.1.-). Catalysed by XTP/dITP diphosphohydrolase: rdgB (HSR6_1991).
- dGTP <=> Deoxyguanosine. dGTP + H2O <=> Deoxyguanosine + Triphosphate (R01856, EC 3.1.5.1). Catalysed by dGTPase: dgt (HSR6_0966).
- Deoxyguanosine <=> dGMP. dGMP + H2O <=> Deoxyguanosine + Orthophosphate (R01968, EC 3.1.3.5). Catalysed by 5'/3'-nucleotidase: surE2.
- GTP <=> 2-Amino-5-formylamino-6-(5-phospho-D-ribosylamino)pyrimidin-4(3H)-one. GTP + 3 H2O <=> 2-Amino-5-formylamino-6-(5-phospho-D-ribosylamino)pyrimidin-4(3H)-one + 2 Orthophosphate (R07306, EC 3.5.4.29). Catalysed by GTP cyclohydrolase IIa: gch (HSR6_0931).
- GTP <=> 7,8-Dihydroneopterin 2',3'-cyclic phosphate. GTP + H2O <=> 7,8-Dihydroneopterin 2',3'-cyclic phosphate + Formate + Diphosphate (R10348, EC 3.5.4.39). Catalysed by GTP cyclohydrolase IV: mptA (HSR6_1891).
- Dihydrofolate <=> Folate. Dihydrofolate + NAD+ <=> Folate + NADH + H+ (R02235, EC 1.5.1.3). Catalysed by dihydrofolate reductase: HSR6_0031.
- Folate <=> Tetrahydrofolate. Tetrahydrofolate + 2 NAD+ <=> Folate + 2 NADH + 2 H+ (R00937, EC 1.5.1.3). Catalysed by dihydrofolate reductase: HSR6_0031.
- Tetrahydrofolate <=> 5,10-Methenyltetrahydrofolate. 5'-Phosphoribosylglycinamide + 5,10-Methenyltetrahydrofolate + H2O <=> 5'-Phosphoribosyl-N-formylglycinamide + Tetrahydrofolate (R04326, EC 2.1.2.2). Catalysed by phosphoribosylglycinamide/phosphoribosylaminoimidazolecarboxamide formyltransferase: purH.
- Folate <=> Tetrahydrofolate. Tetrahydrofolate + 2 NADP+ <=> Folate + 2 NADPH + 2 H+ (R00940, EC 1.5.1.3). Catalysed by dihydrofolate reductase: HSR6_0031.
- Dihydrofolate <=> Folate. Dihydrofolate + NADP+ <=> Folate + NADPH + H+ (R02236, EC 1.5.1.3). Catalysed by dihydrofolate reductase: HSR6_0031.
- L-Methionine <=> Methanethiol. O-Acetyl-L-homoserine + Methanethiol <=> L-Methionine + Acetate (R00651, EC 2.5.1.49). Catalysed by O-acetylhomoserine (thiol)-lyase: metY (HSR6_1755).
- Hydrogen sulfide <=> Thiosulfate. Thiosulfate + Menaquinol <=> Sulfite + Hydrogen sulfide + Menaquinone (R10149, EC 1.8.5.5). Catalysed by thiosulfate reductase / polysulfide reductase chain A: HSR6_1729.
- Adenylyl sulfate <=> P1,P4-Bis(5'-adenosyl)tetraphosphate. Adenylyl sulfate + ATP <=> Sulfate + P1,P4-Bis(5'-adenosyl)tetraphosphate (R01618, EC 2.7.7.53). Catalysed by ATP adenylyltransferase: HSR6_1927.
- AMP <=> Adenine. AMP + Diphosphate <=> Adenine + 5-Phospho-alpha-D-ribose 1-diphosphate (R00190, EC 2.4.2.7). Catalysed by adenine phosphoribosyltransferase: apt (HSR6_1056).
- P1,P4-Bis(5'-adenosyl)tetraphosphate <=> ADP. ADP + ATP <=> Orthophosphate + P1,P4-Bis(5'-adenosyl)tetraphosphate (R00126, EC 2.7.7.53). Catalysed by ATP adenylyltransferase: HSR6_1927.
- ATP <=> 3',5'-Cyclic AMP. ATP <=> 3',5'-Cyclic AMP + Diphosphate (R00089, EC 4.6.1.1). Catalysed by adenylate cyclase, class 2: cyaB.
- 3',5'-Cyclic AMP <=> AMP. 3',5'-Cyclic AMP + H2O <=> AMP (R00191, EC 3.1.4.17). Catalysed by 3',5'-cyclic-nucleotide phosphodiesterase: HSR6_1714.
- dATP <=> dADP. dATP + Pyruvate <=> dADP + Phosphoenolpyruvate (R01138, EC 2.7.1.40). Catalysed by pyruvate kinase: pykF.
- dADP <=> dAMP. ATP + dAMP <=> ADP + dADP (R01547, EC 2.7.4.3). Catalysed by adenylate kinase: adk; adenylate kinase: adk2.
- dAMP <=> Deoxyadenosine. dAMP + H2O <=> Deoxyadenosine + Orthophosphate (R02088, EC 3.1.3.5). Catalysed by 5'/3'-nucleotidase: surE2.
- Sulfite <=> Sulfate. Sulfite + Quinone + H2O <=> Sulfate + Hydroquinone (R11487, EC 1.8.5.6). Catalysed by sulfite dehydrogenase (quinone) subunit SoeB: HSR6_1418.
- Dimethyl sulfide <=> Dimethyl sulfoxide. Dimethyl sulfide + Menaquinone + H2O <=> Dimethyl sulfoxide + Menaquinol (R09501, EC 1.8.5.3). Catalysed by dimethyl sulfoxide reductase iron-sulfur subunit: HSR6_0500; dimethyl sulfoxide reductase membrane subunit: HSR6_0410, HSR6_0499; anaerobic dimethyl sulfoxide reductase subunit A: HSR6_0408, HSR6_0501.
- Cob(I)yrinate a,c diamide <=> Adenosyl cobyrinate a,c diamide. Cob(I)yrinate a,c diamide + ATP <=> Adenosyl cobyrinate a,c diamide + Triphosphate (R05220, EC 2.5.1.17). Catalysed by cob(I)alamin adenosyltransferase: cobO; cob(I)alamin adenosyltransferase: cobA.
- 1-(5'-Phosphoribosyl)-5-amino-4-imidazolecarboxamide <=> 5-Amino-4-imidazolecarboxyamide. 1-(5'-Phosphoribosyl)-5-amino-4-imidazolecarboxamide + Diphosphate <=> 5-Amino-4-imidazolecarboxyamide + 5-Phospho-alpha-D-ribose 1-diphosphate (R04378, EC 2.4.2.7). Catalysed by adenine phosphoribosyltransferase: apt.
- 2-Oxobutanoate <=> Propanoyl-CoA. 2 Oxidized ferredoxin + 2-Oxobutanoate + CoA <=> 2 Reduced ferredoxin + Propanoyl-CoA + CO2 + 2 H+ (R01199, EC 1.2.7.1). Catalysed by pyruvate ferredoxin oxidoreductase alpha subunit: korA; pyruvate ferredoxin oxidoreductase beta subunit: korB.
- D-Fructose 1-phosphate <=> Glycerone phosphate. D-Fructose 1-phosphate <=> Glycerone phosphate + D-Glyceraldehyde (R02568, EC 4.1.2.13). Catalysed by fructose-bisphosphate aldolase, class I: fba; fructose-bisphosphate aldolase / 2-amino-3,7-dideoxy-D-threo-hept-6-ulosonate synthase: fba2.
- CMP <=> Cytidine. CMP + H2O <=> Cytidine + Orthophosphate (R00511, EC 3.1.3.5). Catalysed by 5'/3'-nucleotidase: surE2.
- Cytidine <=> Uridine. Cytidine + H2O <=> Uridine + Ammonia (R01878, EC 3.5.4.5). Catalysed by cytidine deaminase: cdd (HSR6_0813), HSR6_0961.
- CMP <=> Cytidine. ATP + Cytidine <=> ADP + CMP (R00513, EC 2.7.1.48). Catalysed by uridine kinase: udk (HSR6_0743).
- CMP <=> Cytidine. UTP + Cytidine <=> UDP + CMP (R00516). Catalysed by uridine kinase: udk.
- CMP <=> Cytidine. GTP + Cytidine <=> GDP + CMP (R00517, EC 2.7.1.48). Catalysed by uridine kinase: udk.
- CMP <=> Cytidine. dATP + Cytidine <=> dADP + CMP (R01548). Catalysed by uridine kinase: udk.
- CMP <=> Cytidine. dGTP + Cytidine <=> dGDP + CMP (R02091). Catalysed by uridine kinase: udk.
- CMP <=> Cytidine. dCTP + Cytidine <=> dCDP + CMP (R02371). Catalysed by uridine kinase: udk.
- CMP <=> Cytidine. dUTP + Cytidine <=> dUDP + CMP (R02372). Catalysed by uridine kinase: udk.
- CDP <=> CMP. ATP + CMP <=> ADP + CDP (R00512, EC 2.7.4.25). Catalysed by CMP/dCMP kinase: HSR6_0442.
- dCTP <=> dUTP. dCTP + H2O <=> dUTP + Ammonia (R02325, EC 3.5.4.13). Catalysed by dCTP deaminase: dcd (HSR6_1552).
- dUDP <=> dUMP. ATP + dUMP <=> ADP + dUDP (R02098, EC 2.7.4.9). Catalysed by dTMP kinase: tmk.
- L-Serine <=> 5,10-Methylenetetrahydromethanopterin. L-Serine + 5,6,7,8-Tetrahydromethanopterin <=> 5,10-Methylenetetrahydromethanopterin + Glycine + H2O (R09099, EC 2.1.2.1). Catalysed by glycine hydroxymethyltransferase: glyA.
- Uroporphyrinogen I <=> Coproporphyrinogen I. Uroporphyrinogen I <=> Coproporphyrinogen I + 4 CO2 (R04972, EC 4.1.1.37). Catalysed by uroporphyrinogen decarboxylase: hemE.
- Protoporphyrin <=> Magnesium protoporphyrin. ATP + Protoporphyrin + Magnesium cation + H2O <=> ADP + Orthophosphate + Magnesium protoporphyrin + 2 H+ (R03877, EC 6.6.1.1). Catalysed by magnesium chelatase subunit D: chlD (HSR6_1916).
- Hydroxyproline <=> L-1-Pyrroline-3-hydroxy-5-carboxylate. Hydroxyproline + NAD+ <=> L-1-Pyrroline-3-hydroxy-5-carboxylate + NADH + H+ (R03291, EC 1.5.1.2). Catalysed by pyrroline-5-carboxylate reductase: proC.
- Hydroxyproline <=> L-1-Pyrroline-3-hydroxy-5-carboxylate. Hydroxyproline + NADP+ <=> L-1-Pyrroline-3-hydroxy-5-carboxylate + NADPH + H+ (R03293, EC 1.5.1.2). Catalysed by pyrroline-5-carboxylate reductase: proC.
- alpha-D-Ribose 1-phosphate <=> D-Ribose 5-phosphate (R01057, EC 5.4.2.2, 5.4.2.7). Catalysed by phosphomannomutase / phosphoglucomutase: pmu; phosphopentomutase: pmm (HSR6_0824).
- UMP <=> Uridine. UMP + H2O <=> Uridine + Orthophosphate (R00963, EC 3.1.3.5). Catalysed by 5'/3'-nucleotidase: surE2.
- UMP <=> Uracil. UMP + Diphosphate <=> Uracil + 5-Phospho-alpha-D-ribose 1-diphosphate (R00966, EC 2.4.2.9). Catalysed by uracil phosphoribosyltransferase: upp (HSR6_0074).
- UMP <=> Uridine. UTP + Uridine <=> UDP + UMP (R00967). Catalysed by uridine kinase: udk.
- UMP <=> Uridine. GTP + Uridine <=> GDP + UMP (R00968, EC 2.7.1.48). Catalysed by uridine kinase: udk.
- UMP <=> Uridine. ITP + Uridine <=> IDP + UMP (R00970). Catalysed by uridine kinase: udk.
- UMP <=> Uridine. dGTP + Uridine <=> dGDP + UMP (R01880). Catalysed by uridine kinase: udk.
- UMP <=> Uridine. dTTP + Uridine <=> dTDP + UMP (R02097). Catalysed by uridine kinase: udk.
- UMP <=> Uridine. dCTP + Uridine <=> dCDP + UMP (R02327). Catalysed by uridine kinase: udk.
- UMP <=> Uridine. dUTP + Uridine <=> dUDP + UMP (R02332). Catalysed by uridine kinase: udk.
- Riboflavin <=> FMN. CTP + Riboflavin <=> CDP + FMN (R08574, EC 2.7.1.161). Catalysed by riboflavin kinase, archaea type: rfk (HSR6_1863).
- Thiamin diphosphate <=> Thiamin triphosphate. Thiamin diphosphate + ADP <=> Thiamin triphosphate + AMP (R11319, EC 2.7.4.3). Catalysed by adenylate kinase: adk.
- Links Ubiquinol and Ubiquinone. 2 Ubiquinol + Oxygen + 4 H+ <=> 2 Ubiquinone + 2 H2O + 4 H+ (R11325, EC 7.1.1.7). Catalysed by cytochrome bd ubiquinol oxidase subunit I: cydA (HSR6_0834); cytochrome bd ubiquinol oxidase subunit II: cydB (HSR6_0835).
- D-Glucuronolactone <=> D-Glucarate. D-Glucuronolactone + NAD+ + 2 H2O <=> D-Glucarate + NADH + H+ (R02957, EC 1.2.1.3). Catalysed by aldehyde dehydrogenase (NAD+): HSR6_0209, HSR6_2061.
- 5-Dehydro-4-deoxy-D-glucarate <=> 2-Hydroxy-3-oxopropanoate. 5-Dehydro-4-deoxy-D-glucarate <=> Pyruvate + 2-Hydroxy-3-oxopropanoate (R02754, EC 4.1.2.20). Catalysed by 2-dehydro-3-deoxyglucarate aldolase: hpcH.
- Adenosyl cobyrinate hexaamide <=> Adenosyl cobinamide. Adenosyl cobyrinate hexaamide + (R)-1-Aminopropan-2-ol <=> Adenosyl cobinamide + H2O (R05226, EC 3.5.1.90). Catalysed by adenosylcobinamide hydrolase: cbiZ (HSR6_1829).
- Indole-3-acetaldehyde <=> Indole-3-acetate. Indole-3-acetaldehyde + NAD+ + H2O <=> Indole-3-acetate + NADH + H+ (R02678, EC 1.2.1.3). Catalysed by aldehyde dehydrogenase (NAD+): HSR6_0209, HSR6_2061.
- 3-Hydroxyanthranilate <=> Cinnavalininate. 2 3-Hydroxyanthranilate + 4 Oxygen <=> Cinnavalininate + 2 Superoxide + 2 Hydrogen peroxide + 2 H+ (R02670, EC 1.11.1.21). Catalysed by catalase-peroxidase: katG.
- Nicotinate D-ribonucleotide <=> Nicotinate. Nicotinate D-ribonucleotide + Diphosphate + ADP + Orthophosphate <=> Nicotinate + 5-Phospho-alpha-D-ribose 1-diphosphate + ATP + H2O + H+ (R01724, EC 6.3.4.21). Catalysed by nicotinate phosphoribosyltransferase: pncB (HSR6_1705).
- Nicotinate D-ribonucleotide <=> Nicotinate D-ribonucleoside. Nicotinate D-ribonucleotide + H2O <=> Nicotinate D-ribonucleoside + Orthophosphate (R03346, EC 3.1.3.5). Catalysed by 5'/3'-nucleotidase: surE2.
- NAD+ <=> NADP+. ATP + NAD+ <=> ADP + NADP+ (R00104, EC 2.7.1.23). Catalysed by NAD+ kinase: nadF (HSR6_1070), ppnK (HSR6_1890).
- dGDP <=> dGTP. dGTP + Pyruvate <=> dGDP + Phosphoenolpyruvate (R01858, EC 2.7.1.40). Catalysed by pyruvate kinase: pykF.
- dCDP <=> dCMP. ATP + dCMP <=> ADP + dCDP (R01665, EC 2.7.4.25). Catalysed by CMP/dCMP kinase: HSR6_0442.
- L-Alanine <=> Pyruvate. L-Alanine + NAD+ + H2O <=> Pyruvate + Ammonia + NADH + H+ (R00396, EC 1.4.1.1). Catalysed by alanine dehydrogenase: HSR6_0176.
- 2,3-Dihydroxytoluene <=> 2-Hydroxy-6-keto-2,4-heptadienoate. 2,3-Dihydroxytoluene + Oxygen <=> 2-Hydroxy-6-keto-2,4-heptadienoate (R04089, EC 1.13.11.2). Catalysed by catechol 2,3-dioxygenase: HSR6_0276.
- Formate <=> CO2. Formate + NAD+ <=> H+ + CO2 + NADH (R00519, EC 1.17.1.9). Catalysed by formate dehydrogenase major subunit: fdoG (HSR6_1645); formate dehydrogenase iron-sulfur subunit: fdoH (HSR6_1644); formate dehydrogenase subunit gamma: HSR6_0777.
- Formate <=> CO2. Formate + Coenzyme F420 <=> CO2 + Reduced coenzyme F420 (R10797, EC 1.17.98.3). Catalysed by formate dehydrogenase (coenzyme F420) alpha subunit: fdoG2, fdoG3.
- Links Coenzyme M + 5-Methyl-H4SPT and 2-(Methylthio)ethanesulfonate + Tetrahydrosarcinapterin. 5-Methyl-H4SPT + Coenzyme M + 2 Sodium cation(side 1) <=> Tetrahydrosarcinapterin + 2-(Methylthio)ethanesulfonate + 2 Sodium cation(side 2) (R12291, EC 7.2.1.4). Catalysed by tetrahydromethanopterin S-methyltransferase subunit H: mtrH.
- Indole <=> L-Tryptophan. L-Tryptophan + H2O <=> Indole + Pyruvate + Ammonia (R00673, EC 4.1.99.1). Catalysed by tryptophanase: tnaA (HSR6_0012).
- Indole <=> L-Tryptophan. L-Serine + Indole <=> L-Tryptophan + H2O (R00674, EC 4.2.1.20). Catalysed by tryptophan synthase alpha chain: trpA; tryptophan synthase beta chain: trpB, trpB2.
- O-Phospho-L-serine <=> L-Cysteine. O-Phospho-L-serine + Hydrogen sulfide <=> L-Cysteine + Orthophosphate (R07274, EC 2.5.1.47). Catalysed by cysteine synthase: cysK, cysK2.
- Thymidine <=> dTMP. ATP + Thymidine <=> ADP + dTMP (R01567, EC 2.7.1.21). Catalysed by thymidine kinase: tdk (HSR6_0704).
- Thymidine <=> dTMP. dTMP + H2O <=> Thymidine + Orthophosphate (R01569, EC 3.1.3.5). Catalysed by 5'/3'-nucleotidase: surE2.
- HCO3- <=> CO2. HCO3- + H+ <=> CO2 + H2O (R10092, EC 4.2.1.1). Catalysed by carbonic anhydrase: cynT (HSR6_0244).
- S-Adenosyl-L-homocysteine <=> S-Inosyl-L-homocysteine. S-Adenosyl-L-homocysteine + H2O <=> S-Inosyl-L-homocysteine + Ammonia (R00193, EC 3.5.4.28). Catalysed by 5-methylthioadenosine/S-adenosylhomocysteine deaminase: mtaD.
- 4a-Hydroxytetrahydrobiopterin <=> Dihydrobiopterin. 4a-Hydroxytetrahydrobiopterin <=> Dihydrobiopterin + H2O (R04734, EC 4.2.1.96). Catalysed by 4a-hydroxytetrahydrobiopterin dehydratase: phhB (HSR6_0394).
- Tetrahydrobiopterin <=> 7,8-Dihydrobiopterin. Tetrahydrobiopterin + NADP+ <=> 7,8-Dihydrobiopterin + NADPH + H+ (R11765, EC 1.5.1.3). Catalysed by dihydrofolate reductase: HSR6_0031.
- Reduced FMN <=> Prenylated FMNH2. Dimethylallyl phosphate + Reduced FMN <=> Prenylated FMNH2 + Orthophosphate (R11225, EC 2.5.1.129). Catalysed by flavin prenyltransferase: ubiX.
- Molybdoenzyme molybdenum cofactor <=> Guanylyl molybdenum cofactor. Molybdoenzyme molybdenum cofactor + GTP <=> Guanylyl molybdenum cofactor + Diphosphate (R11581, EC 2.7.7.77). Catalysed by molybdenum cofactor guanylyltransferase: mobA (HSR6_1732).
- Propanoate <=> Propanoyl-CoA. ATP + Propanoate + CoA <=> ADP + Orthophosphate + Propanoyl-CoA (R00920, EC 6.2.1.13). Catalysed by acetate---CoA ligase (ADP-forming): HSR6_0987.
- Propanoate <=> Propanoyl-CoA. ATP + Propanoate + CoA <=> AMP + Diphosphate + Propanoyl-CoA (R00925, EC 6.2.1.1). Catalysed by acetyl-CoA synthetase: acs.
- 4-Aminobutyraldehyde <=> 4-Aminobutanoate. 4-Aminobutyraldehyde + NADP+ + H2O <=> 4-Aminobutanoate + NADPH + H+ (R01986, EC 1.2.1.3). Catalysed by aldehyde dehydrogenase (NAD+): HSR6_0209, HSR6_2061.
- 4-Aminobutyraldehyde <=> 4-Aminobutanoate. 4-Aminobutyraldehyde + NAD+ + H2O <=> 4-Aminobutanoate + NADH + H+ (R02549, EC 1.2.1.3). Catalysed by aldehyde dehydrogenase (NAD+): HSR6_0209, HSR6_2061.
- Creatinine <=> Creatine. Creatinine + H2O <=> Creatine (R01884, EC 3.5.2.10). Catalysed by creatinine amidohydrolase: HSR6_0222, HSR6_1836.
- sn-Glycerol 3-phosphate <=> Glycerone phosphate. sn-Glycerol 3-phosphate + FAD <=> Glycerone phosphate + FADH2 (R00848, EC 1.1.5.3). Catalysed by glycerol-3-phosphate dehydrogenase: glpA (HSR6_0869); glycerol-3-phosphate dehydrogenase subunit C: glpC (HSR6_0870).
- 1,2-Diacyl-3-alpha-D-glucosyl-sn-glycerol <=> alpha-Kojibiosyldiacylglycerol. UDP-glucose + 1,2-Diacyl-3-alpha-D-glucosyl-sn-glycerol <=> UDP + alpha-Kojibiosyldiacylglycerol (R05164, EC 2.4.1.208). Catalysed by 1,2-diacylglycerol-3-alpha-glucose alpha-1,2-glucosyltransferase: HSR6_1229.
- 4-Deoxy-L-threo-hex-4-enopyranuronate <=> 5-Dehydro-4-deoxy-D-glucuronate (R13196, EC 4.2.99.25). Catalysed by unsaturated pyranuronate lyase: HSR6_1923.
- CDP-diacylglycerol <=> Phosphatidylglycerophosphate. CDP-diacylglycerol + sn-Glycerol 3-phosphate <=> CMP + Phosphatidylglycerophosphate (R01801, EC 2.7.8.5). Catalysed by CDP-diacylglycerol---glycerol-3-phosphate 3-phosphatidyltransferase: pgsA (HSR6_0860).
- Cardiolipin <=> Phosphatidylglycerol. 2 Phosphatidylglycerol <=> Cardiolipin + Glycerol (R07390, EC 2.7.8.-). Catalysed by cardiolipin synthase A/B: HSR6_1311.
- D-Glucose 6-phosphate <=> D-Fructose 6-phosphate (R00771, EC 5.3.1.9). Catalysed by glucose-6-phosphate isomerase: pgi.
- L-Asparagine <=> L-Aspartate. L-Asparagine + H2O <=> L-Aspartate + Ammonia (R00485, EC 3.5.1.1). Catalysed by L-asparaginase / beta-aspartyl-peptidase: iaaA (HSR6_1925).
- Formamide <=> Ammonia. Formamide + H2O <=> Formate + Ammonia (R00524, EC 3.5.1.49). Catalysed by formamidase: HSR6_0661.
- ITP <=> IMP. ITP + H2O <=> IMP + Diphosphate (R00720, EC 3.6.1.66). Catalysed by XTP/dITP diphosphohydrolase: rdgB.
- ITP <=> IDP. ATP + IDP <=> ADP + ITP (R00722, EC 2.7.4.6). Catalysed by nucleoside-diphosphate kinase: ndk.
- ADP-ribose <=> D-Ribose 5-phosphate. ADP-ribose + H2O <=> AMP + D-Ribose 5-phosphate (R01054, EC 3.6.1.13, 3.6.1.-). Catalysed by ADP-ribose diphosphatase: nudF (HSR6_1650), nudF2 (HSR6_2028).
- O-Acetyl-L-homoserine <=> L-Homocysteine. O-Acetyl-L-homoserine + Hydrogen sulfide <=> L-Homocysteine + Acetate (R01287, EC 2.5.1.49). Catalysed by O-acetylhomoserine (thiol)-lyase: metY.
- Cob(I)alamin <=> Cobamide coenzyme. ATP + Cob(I)alamin <=> Triphosphate + Cobamide coenzyme (R01492, EC 2.5.1.17). Catalysed by cob(I)alamin adenosyltransferase: cobO; cob(I)alamin adenosyltransferase: cobA.
- Deoxycytidine <=> dCMP. dCMP + H2O <=> Deoxycytidine + Orthophosphate (R01664, EC 3.1.3.5). Catalysed by 5'/3'-nucleotidase: surE2.
- (R)-S-Lactoylglutathione <=> (R)-Lactate. (R)-S-Lactoylglutathione + H2O <=> Glutathione + (R)-Lactate (R01736, EC 3.1.2.6). Catalysed by hydroxyacylglutathione hydrolase: HSR6_1968.
- O-Acetyl-L-homoserine <=> L-Homoserine. Acetyl-CoA + L-Homoserine <=> CoA + O-Acetyl-L-homoserine (R01776, EC 2.3.1.31). Catalysed by homoserine O-acetyltransferase/O-succinyltransferase: metX.
- O-Acetyl-L-homoserine <=> L-Homocysteine. O-Acetyl-L-homoserine + Thiosulfate + Thioredoxin + H+ <=> L-Homocysteine + Sulfite + Thioredoxin disulfide + Acetate (R02026). Catalysed by O-acetylhomoserine (thiol)-lyase: metY.
- Imidazole-4-acetaldehyde <=> Imidazole-4-acetate. Imidazole-4-acetaldehyde + NAD+ + H2O <=> Imidazole-4-acetate + NADH + H+ (R04065, EC 1.2.1.3). Catalysed by aldehyde dehydrogenase (NAD+): HSR6_0209, HSR6_2061.
- Nicotinamide-beta-riboside <=> Nicotinamide D-ribonucleotide. Nicotinamide D-ribonucleotide + H2O <=> Nicotinamide-beta-riboside + Orthophosphate (R02323, EC 3.1.3.5). Catalysed by 5'/3'-nucleotidase: surE2.
- Nicotinamide D-ribonucleotide <=> NAD+. ATP + Nicotinamide D-ribonucleotide <=> Diphosphate + NAD+ (R00137, EC 2.7.7.1). Catalysed by nicotinamide-nucleotide adenylyltransferase: nadM.
- Nicotinamide D-ribonucleotide <=> Nicotinate D-ribonucleotide. Nicotinamide D-ribonucleotide + H2O <=> Nicotinate D-ribonucleotide + Ammonia (R02322, EC 3.5.1.42). Catalysed by nicotinamide-nucleotide amidase: cinA (HSR6_1473).
- Deoxycytidine <=> Deoxyuridine. Deoxycytidine + H2O <=> Deoxyuridine + Ammonia (R02485, EC 3.5.4.5). Catalysed by cytidine deaminase: cdd, HSR6_0961.
- Deoxyuridine <=> dUMP. ATP + Deoxyuridine <=> ADP + dUMP (R02099, EC 2.7.1.21). Catalysed by thymidine kinase: tdk.
- Deoxyuridine <=> dUMP. dUMP + H2O <=> Deoxyuridine + Orthophosphate (R02102, EC 3.1.3.5). Catalysed by 5'/3'-nucleotidase: surE2.
- Deoxyuridine <=> Uracil. Deoxyuridine + Orthophosphate <=> Uracil + 2-Deoxy-D-ribose 1-phosphate (R02484, EC 2.4.2.3). Catalysed by uridine phosphorylase: udp.
- (R)-S-Lactoylglutathione <=> Methylglyoxal. (R)-S-Lactoylglutathione <=> Glutathione + Methylglyoxal (R02530, EC 4.4.1.5). Catalysed by lactoylglutathione lyase: gloA (HSR6_0850).
- beta-D-Fructose 6-phosphate <=> alpha-D-Glucose 6-phosphate. alpha-D-Glucose 6-phosphate <=> beta-D-Fructose 6-phosphate (R02740, EC 5.3.1.9). Catalysed by glucose-6-phosphate isomerase: pgi.
- 2-Deoxy-D-ribose 1-phosphate <=> 2-Deoxy-D-ribose 5-phosphate (R02749, EC 5.4.2.7). Catalysed by phosphopentomutase: pmm.
- 2-Deoxy-D-ribose 5-phosphate <=> D-Glyceraldehyde 3-phosphate. 2-Deoxy-D-ribose 5-phosphate <=> D-Glyceraldehyde 3-phosphate + Acetaldehyde (R01066, EC 4.1.2.4). Catalysed by deoxyribose-phosphate aldolase: deoC (HSR6_1931).
- 3-Oxoacyl-[acyl-carrier protein] <=> (3R)-3-Hydroxyacyl-[acyl-carrier protein]. (3R)-3-Hydroxyacyl-[acyl-carrier protein] + NADP+ <=> 3-Oxoacyl-[acyl-carrier protein] + NADPH + H+ (R02767, EC 1.1.1.100). Catalysed by 3-oxoacyl-[acyl-carrier protein] reductase: fabG3.
- XTP <=> Xanthosine 5'-phosphate. XTP + H2O <=> Xanthosine 5'-phosphate + Diphosphate (R02720, EC 3.6.1.66). Catalysed by XTP/dITP diphosphohydrolase: rdgB.
- 4-Trimethylammoniobutanal <=> 4-Trimethylammoniobutanoate. 4-Trimethylammoniobutanal + NAD+ + H2O <=> 4-Trimethylammoniobutanoate + NADH + H+ (R03283, EC 1.2.1.3). Catalysed by aldehyde dehydrogenase (NAD+): HSR6_0209, HSR6_2061.
- 3'-AMP <=> Adenosine. 3'-AMP + H2O <=> Adenosine + Orthophosphate (R01562, EC 3.1.3.6). Catalysed by 5'/3'-nucleotidase: surE2.
- 3'-UMP <=> Uridine. 3'-UMP + H2O <=> Uridine + Orthophosphate (R01877, EC 3.1.3.6). Catalysed by 5'/3'-nucleotidase: surE2.
- Carbamate <=> Carbamoyl phosphate. ATP + Carbamate <=> ADP + Carbamoyl phosphate (R01395, EC 6.3.5.5). Catalysed by carbamoyl-phosphate synthase large subunit: carB; carbamoyl-phosphate synthase small subunit: carA.
- L-Selenocysteine <=> L-Alanine + Hydrogen selenide. L-Selenocysteine + Reduced acceptor <=> Hydrogen selenide + L-Alanine + Acceptor (R03599, EC 4.4.1.16). Catalysed by cysteine desulfurase / selenocysteine lyase: sufS (HSR6_1128), sufS2 (HSR6_2102).
- Glutaminyl-tRNA <=> L-Glutamyl-tRNA(Gln). Glutaminyl-tRNA + L-Glutamate + Orthophosphate + ADP <=> L-Glutamyl-tRNA(Gln) + L-Glutamine + ATP + H2O (R03905, EC 6.3.5.7). Catalysed by aspartyl-tRNA(Asn)/glutamyl-tRNA(Gln) amidotransferase subunit A: gatA (HSR6_1370); aspartyl-tRNA(Asn)/glutamyl-tRNA(Gln) amidotransferase subunit B: gatB (HSR6_1488); aspartyl-tRNA(Asn)/glutamyl-tRNA(Gln) amidotransferase subunit C: gatC (HSR6_1371); glutamyl-tRNA(Gln) amidotransferase subunit E: gatE (HSR6_1113); glutamyl-tRNA(Gln) amidotransferase subunit D: gatD (HSR6_1939).
- 3'-CMP <=> Cytidine. 3'-CMP + H2O <=> Cytidine + Orthophosphate (R02370, EC 3.1.3.6). Catalysed by 5'/3'-nucleotidase: surE2.
- 4-Hydroxyphenylethanol <=> 4-Hydroxyphenylacetaldehyde. 4-Hydroxyphenylethanol + NAD+ <=> 4-Hydroxyphenylacetaldehyde + NADH + H+ (R04304, EC 1.1.1.90). Catalysed by aryl-alcohol dehydrogenase: HSR6_2060.
- 5-Hydroxyindoleacetaldehyde <=> 5-Hydroxyindoleacetate. 5-Hydroxyindoleacetaldehyde + NAD+ + H2O <=> 5-Hydroxyindoleacetate + H+ + NADH (R04903, EC 1.2.1.3). Catalysed by aldehyde dehydrogenase (NAD+): HSR6_0209, HSR6_2061.
- Selenohomocysteine <=> L-Selenomethionine. Selenohomocysteine + 5-Methyltetrahydropteroyltri-L-glutamate <=> L-Selenomethionine + Tetrahydropteroyltri-L-glutamate (R09365, EC 2.1.1.13, 2.1.1.14). Catalysed by 5-methyltetrahydrofolate--homocysteine methyltransferase: metH; 5-methyltetrahydropteroyltriglutamate--homocysteine methyltransferase: metE.
- L-Selenomethionine <=> Selenomethionyl-tRNA(Met). ATP + L-Selenomethionine + tRNA(Met) <=> AMP + Diphosphate + Selenomethionyl-tRNA(Met) (R04773, EC 6.1.1.10). Catalysed by methionyl-tRNA synthetase: metG (HSR6_1500).
- Guanosine 3'-phosphate <=> Guanosine. Guanosine 3'-phosphate + H2O <=> Guanosine + Orthophosphate (R02148, EC 3.1.3.6). Catalysed by 5'/3'-nucleotidase: surE2.
- trans-3-Chloroacrylic acid <=> trans-3-Chloroallyl aldehyde. trans-3-Chloroallyl aldehyde + H2O <=> trans-3-Chloroacrylic acid + 2 H+ (R05237, EC 1.2.1.3). Catalysed by aldehyde dehydrogenase (NAD+): HSR6_0209, HSR6_2061.
- cis-3-Chloroacrylic acid <=> cis-3-Chloroallyl aldehyde. cis-3-Chloroallyl aldehyde + H2O <=> cis-3-Chloroacrylic acid + 2 H+ (R05238, EC 1.2.1.3). Catalysed by aldehyde dehydrogenase (NAD+): HSR6_0209, HSR6_2061.
- Chloroacetic acid <=> Chloroacetaldehyde. Chloroacetaldehyde + NAD+ + H2O <=> Chloroacetic acid + NADH + H+ (R05286, EC 1.2.1.3). Catalysed by aldehyde dehydrogenase (NAD+): HSR6_0209, HSR6_2061.
- 4-Chlorocatechol <=> 5-Chloro-2-hydroxymuconic semialdehyde. 4-Chlorocatechol + Oxygen <=> 5-Chloro-2-hydroxymuconic semialdehyde (R05406, EC 1.13.11.2). Catalysed by catechol 2,3-dioxygenase: HSR6_0276.
- Cobalt-precorrin 3 <=> Cobalt-precorrin 4. Cobalt-precorrin 3 + S-Adenosyl-L-methionine <=> Cobalt-precorrin 4 + S-Adenosyl-L-homocysteine (R05809, EC 2.1.1.131). Catalysed by precorrin-3B C17-methyltransferase / cobalt-factor III methyltransferase: cbiH, cbiH2.
- L-Allothreonine <=> Glycine. L-Allothreonine <=> Glycine + Acetaldehyde (R06171, EC 4.1.2.48). Catalysed by threonine aldolase: ltaE.
- (R)-Lipoate <=> Lipoyl-AMP. ATP + (R)-Lipoate <=> Diphosphate + Lipoyl-AMP (R07770, EC 6.3.1.20). Catalysed by lipoate---protein ligase: HSR6_0010, lplA.
- (S)-2-Aminobutanoate <=> 2-Oxobutanoate. (S)-2-Aminobutanoate + 2-Oxoglutarate <=> 2-Oxobutanoate + L-Glutamate (R10991, EC 2.6.1.42). Catalysed by branched-chain amino acid aminotransferase: ilvE, pabC.
- (R)-Lipoate <=> Enzyme N6-(lipoyl)lysine. ATP + (R)-Lipoate + [Lipoyl-carrier protein]-L-lysine <=> Protein N6-(lipoyl)lysine + AMP + Diphosphate (R11143, EC 6.3.1.20). Catalysed by lipoate---protein ligase: HSR6_0010, lplA.
- (R)-Lipoate <=> Lipoylprotein. ATP + (R)-Lipoate + Glycine cleavage system H <=> Lipoylprotein + AMP + Diphosphate (R12433, EC 6.3.1.20). Catalysed by lipoate---protein ligase: HSR6_0010, lplA.
- Dihydrolipoate <=> Dihydrolipoyl-AMP. ATP + Dihydrolipoate <=> Dihydrolipoyl-AMP + Diphosphate (R12434). Catalysed by lipoate---protein ligase: HSR6_0010, lplA.

Other genes on the map
- HSR6_1880: hypothetical protein [K02107]
- atpA (HSR6_1874): A-type ATP synthase subunit [K02117; EC 7.1.2.2, 7.2.2.1]
- atpB (HSR6_1873): A-type ATP synthase subunit [K02118]
- atpC (HSR6_1876): A-type ATP synthase subunit [K02119]
- atpD (HSR6_1871): A-type ATP synthase subunit [K02120]
- atpE (HSR6_1877): A-type ATP synthase subunit E [K02121]
- atpF (HSR6_1875): A-type ATP synthase subunit F [K02122]
- atpI (HSR6_1879): A-type ATP synthase subunit I [K02123]
- atpK (HSR6_1878): A-type ATP synthase subunit K [K02124]
- ndh (HSR6_1077): NADH dehydrogenase [K03885; EC 1.6.5.9]
- HSR6_0745: DoxX family protein [K16937; EC 1.8.5.2]

Modules complete in this genome
- Valine/isoleucine biosynthesis, pyruvate => valine / 2-oxobutanoate => isoleucine (M00019)
- Cysteine biosynthesis, serine => cysteine (M00021)
- Tryptophan biosynthesis, chorismate => tryptophan (M00023)
- C10-C20 isoprenoid biosynthesis, bacteria (M00364)
- C10-C20 isoprenoid biosynthesis, archaea (M00365)
- De novo purine biosynthesis, PRPP + glutamine => IMP (M00048)
- Adenine ribonucleotide biosynthesis, IMP => ADP,ATP (M00049)
- De novo pyrimidine biosynthesis, glutamine (+ PRPP) => UMP (M00051)
- Pyrimidine ribonucleotide biosynthesis, UMP => UDP/UTP,CDP/CTP (M00052)
- C1-unit interconversion, prokaryotes (M00140)
- Succinate dehydrogenase, prokaryotes (M00149)
- Citrate cycle, first carbon oxidation, oxaloacetate => 2-oxoglutarate (M00010)
- Glycolysis, core module involving three-carbon compounds (M00002)
- PRPP biosynthesis, ribose-5P => PRPP (M00005)
- Proline biosynthesis, glutamate => proline (M00015)
- Threonine biosynthesis, aspartate => homoserine => threonine (M00018)
- F420 biosynthesis, archaea (M00378)
- Ornithine biosynthesis, mediated by LysW, glutamate => ornithine (M00763)
- Isoleucine biosynthesis, pyruvate => 2-oxobutanoate (M00535)
- Glycine cleavage system (M00621)
- Isoleucine biosynthesis, threonine => 2-oxobutanoate => isoleucine (M00570)
- V/A-type ATPase, prokaryotes (M00159)
- Leucine biosynthesis, 2-oxoisovalerate => 2-oxoisocaproate (M00432)
- C5 isoprenoid biosynthesis, mevalonate pathway, archaea (M00849)
- Arginine biosynthesis, ornithine => arginine (M00844)
- Molybdenum cofactor biosynthesis, GTP => molybdenum cofactor (M00880)
- Coenzyme A biosynthesis, archaea, 2-oxoisovalerate => 4-phosphopantoate => CoA (M00914)
- Pentose bisphosphate pathway (nucleoside degradation), archaea, nucleoside/NMP => 3-PGA/glycerone phosphate (M00968)
- UDP-GlcNAc biosynthesis, prokaryotes, Fru-6P => UDP-GlcNAc (M00909)
- Bacterioruberin biosynthesis, archaea, lycopene => bacterioruberin (M01041)

Related pathways
- Glycolysis / Gluconeogenesis; Citrate cycle (TCA cycle); Pentose phosphate pathway; Pentose and glucuronate interconversions; Fructose and mannose metabolism; Galactose metabolism; Ascorbate and aldarate metabolism; Fatty acid biosynthesis; Fatty acid degradation; Ubiquinone and other terpenoid-quinone biosynthesis; Oxidative phosphorylation; Arginine biosynthesis; Purine metabolism; Pyrimidine metabolism; Alanine, aspartate and glutamate metabolism; Glycine, serine and threonine metabolism; Monobactam biosynthesis; Cysteine and methionine metabolism; Valine, leucine and isoleucine degradation; Valine, leucine and isoleucine biosynthesis; Lysine biosynthesis; Lysine degradation; Arginine and proline metabolism; Carbapenem biosynthesis; Histidine metabolism; Tyrosine metabolism; Phenylalanine metabolism; Benzoate degradation; Tryptophan metabolism; Phenylalanine, tyrosine and tryptophan biosynthesis; Novobiocin biosynthesis; beta-Alanine metabolism; Selenocompound metabolism; Cyanoamino acid metabolism; D-Amino acid metabolism; Glutathione metabolism; Starch and sucrose metabolism; Amino sugar and nucleotide sugar metabolism; Streptomycin biosynthesis; Exopolysaccharide biosynthesis; Glycerolipid metabolism; Glycerophospholipid metabolism; Pyruvate metabolism; Xylene degradation; Chloroalkane and chloroalkene degradation; Aminobenzoate degradation; Glyoxylate and dicarboxylate metabolism; Nitrotoluene degradation; Propanoate metabolism; Butanoate metabolism; C5-Branched dibasic acid metabolism; One carbon pool by folate; Methane metabolism; Carbon fixation by Calvin cycle; Other carbon fixation pathways; Thiamine metabolism; Riboflavin metabolism; Nicotinate and nicotinamide metabolism; Pantothenate and CoA biosynthesis; Biotin metabolism; Lipoic acid metabolism; Folate biosynthesis; Porphyrin metabolism; Terpenoid backbone biosynthesis; Carotenoid biosynthesis; Nitrogen metabolism; Sulfur metabolism; Biosynthesis of various plant secondary metabolites
